AGORA2 Streptococcus agalactiae CCUG 29782: Fatty acid biosynthesis
Organism: Streptococcus agalactiae CCUG 29782
3 reactions and 1 gene.

reaction | equation | compartment | EC | gene rule | PMID
HOPC4OR: 3-Hydroxy-OPC4-CoA :NAD+ Oxidoreductase | 3-Hydroxy-OPC4-CoA + NAD+ <=> 3-Oxo-OPC4-CoA + H+ + NADH | cytosol | - | SAG0056_RS0104640 | -
HOPC6OR: 3-Hydroxy-OPC6-CoA:NAD+ Oxidoreductase | 3-Hydroxy-OPC6-CoA + NAD+ <=> 3-Oxo-OPC6-CoA + H+ + NADH | cytosol | - | SAG0056_RS0104640 | -
HOPC8OR: 3-Hydroxy-OPC8-CoA:NAD+ Oxidoreductase | 3-Hydroxy-OPC8-CoA + NAD+ <=> 3-Oxo-OPC8-CoA + H+ + NADH | cytosol | - | SAG0056_RS0104640 | -